Cardiolipin Biosynthesis CL(14:0/18:0/18:3(6Z,9Z,12Z)/20:4(5Z,8Z,11Z,14Z)) (SMP0083038, PW084056)

Organism: Caenorhabditis elegans
Category: Metabolic

Summary:
Cardiolipin (CL) is an important component of the inner mitochondrial membrane where it constitutes about 20% of the total lipid composition. It is essential for the optimal function of numerous enzymes that are involved in mitochondrial energy metabolism (Wikipedia). Cardiolipin biosynthesis occurs mainly in the mitochondria, but there also exists an alternative synthesis route for CDP-diacylglycerol that takes place in the endoplasmic reticulum. This second route may supplement this pathway. All membrane-localized enzymes are coloured dark green in the image. First, dihydroxyacetone phosphate (or glycerone phosphate) from glycolysis is used by the cytosolic enzyme glycerol-3-phosphate dehydrogenase [NAD(+)] to synthesize sn-glycerol 3-phosphate. Second, the mitochondrial outer membrane enzyme glycerol-3-phosphate acyltransferase esterifies an acyl-group to the sn-1 position of sn-glycerol 3-phosphate to form 1-acyl-sn-glycerol 3-phosphate (lysophosphatidic acid or LPA). Third, the enzyme 1-acyl-sn-glycerol-3-phosphate acyltransferase converts LPA into phosphatidic acid (PA or 1,2-diacyl-sn-glycerol 3-phosphate) by esterifying an acyl-group to the sn-2 position of the glycerol backbone. PA is then transferred to the inner mitochondrial membrane to continue cardiolipin synthesis. Fourth, magnesium-dependent phosphatidate cytidylyltransferase catalyzes the conversion of PA into CDP-diacylglycerol. Fifth, CDP-diacylglycerol--glycerol-3-phosphate 3-phosphatidyltransferase synthesizes phosphatidylglycerophosphate (PGP). Sixth, phosphatidylglycerophosphatase and protein-tyrosine phosphatase dephosphorylates PGP to form phosphatidylglycerol (PG). Last, cardiolipin synthase catalyzes the synthesis of cardiolipin by transferring a phosphatidyl group from a second CDP-diacylglycerol to PG.

Reactions and transport:
1. NADH + Dihydroxyacetone phosphate + Hydrogen Ion => NAD + Glycerol 3-phosphate; catalysed by Glycerol-3-phosphate dehydrogenase [NAD(+)], cytoplasmic (gpdh-2)
2. Tetradecanoyl-CoA + Glycerol 3-phosphate => Coenzyme A + LPA(14:0/0:0); catalysed by Probable glycerol-3-phosphate acyltransferase, mitochondrial (acl-6)
3. Stearoyl-CoA + LPA(14:0/0:0) => Coenzyme A + PA(14:0/18:0); catalysed by Putative 1-acyl-sn-glycerol-3-phosphate acyltransferase acl-1 (acl-1)
4. Transport: PA(14:0/18:0) [Mitochondrial Outer Membrane] => PA(14:0/18:0) [Mitochondrial Inner Membrane]
5. Cytidine triphosphate + PA(14:0/18:0) => CDP-DG(14:0/18:0) + Pyrophosphate; catalysed by Phosphatidate cytidylyltransferase (cdgs-1); EC 2.7.7.41
6. CDP-DG(14:0/18:0) + Glycerol 3-phosphate => Cytidine monophosphate + PGP(14:0/18:0); catalysed by CDP-diacylglycerol--glycerol-3-phosphate 3-phosphatidyltransferase (pgs-1); EC 2.7.8.5
7. Water + PGP(14:0/18:0) => PG(14:0/18:0) + Phosphate; catalysed by Uncharacterized protein (F13D11.3)
8. CDP-DG(18:3(6Z,9Z,12Z)/20:4(5Z,8Z,11Z,14Z)) + PG(14:0/18:0) => Cytidine monophosphate + CL(14:0/18:0/18:3(6Z,9Z,12Z)/20:4(5Z,8Z,11Z,14Z)); catalysed by Probable cardiolipin synthase (CMP-forming) (crls-1)

Linked pathways:
Glycolysis via Dihydroxyacetone phosphate

Proteins:
Probable glycerol-3-phosphate dehydrogenase 2 (gpdh-2, P34517); Probable cardiolipin synthase (CMP-forming) (crls-1, O01916); Uncharacterized protein (F13D11.3, Q19388); CDP-diacylglycerol--glycerol-3-phosphate 3-phosphatidyltransferase (pgs-1, Q9BL79); Phosphatidate cytidylyltransferase (cdgs-1, P53439); Putative 1-acyl-sn-glycerol-3-phosphate acyltransferase acl-1 (acl-1, Q93841); Probable glycerol-3-phosphate acyltransferase, mitochondrial (acl-6, Q22949)

Metabolites:
CDP-DG(14:0/18:0); CDP-DG(18:3(6Z,9Z,12Z)/20:4(5Z,8Z,11Z,14Z)); CL(14:0/18:0/18:3(6Z,9Z,12Z)/20:4(5Z,8Z,11Z,14Z)); Coenzyme A; Cytidine monophosphate; Cytidine triphosphate; Dihydroxyacetone phosphate; Glycerol 3-phosphate; Hydrogen Ion; LPA(14:0/0:0); NAD; NADH; PA(14:0/18:0); PG(14:0/18:0); PGP(14:0/18:0); Phosphate; Pyrophosphate; Stearoyl-CoA; Tetradecanoyl-CoA; Water